One subsystem of Stanieria-Cyanosphaera (paromita98/RECONSTRUCTION-OF-GENOME-SCALE-METABOLIC-MODEL), a genome-scale metabolic model of Stanieria cyanosphaera: 6 reactions and 1 gene.

reaction | equation | compartment | EC | gene rule | PMID
diphosphate phosphohydrolase | H2O + PPi => 2 Phosphate + H+ | cytosol | 3.6.1.1 | NC_019748_1_2192741_2193244 | -
Triphosphate phosphohydrolase | H2O + Triphosphate => PPi + Phosphate + H+ | cytosol | 3.6.1.1 | NC_019748_1_2192741_2193244 | -
AMP:diphosphate phospho-D-ribosyltransferase | PRPP + Adenine => PPi + H+ + AMP | cytosol | 2.4.2.7 | - | -
GMP:diphosphate 5-phospho-alpha-D-ribosyltransferase | PRPP + Guanine => PPi + H+ + GMP | cytosol | 2.4.2.7 | - | -
1-(5'-Phosphoribosyl)-5-amino-4-imidazolecarboxamide:pyrophosphate phosphoribosyltransferase | PRPP + 5-Amino-4-imidazolecarboxyamide => PPi + H+ + AICAR | cytosol | 2.4.2.7 | - | -
adenine phosphoribosyltransferase | PPi + H+ + AICAR <=> PRPP + C04051 | cytosol | 2.4.2.7 | - | -

Subsystem: (aminomethyl)phosphonate degradation